61647.65 (emmamglass/ProbioticsAndWomensHealth): Chloroalkane and chloroalkene degradation
Organism: Pluralibacter gergoviae
9 reactions and 19 genes.
The model file names no subsystems; reactions are grouped by the subsystem or pathway that their identifiers have in BiGG, VMH, KEGG or MetaCyc, so a group may be only a fragment of its pathway.
Gene identifiers with a prefix, such as dku:Desku_2205, appear to be sequence matches in KEGG and can belong to other species.

reaction | equation | compartment | EC | gene rule | PMID
rxn06926_c: Reduced Ferredoxin:Acetylene Oxidoreductase (Atp-Hydrolysing) | Ethyne + H2O + ATP + H+ + Reducedferredoxin <=> Ethylene + ADP + Phosphate + Oxidizedferredoxin | cytosol | 1.18.6.1 | dku:Desku_2205 | -
rxn33272_c: Formaldehyde dehydrogenase | H2O + NAD + Formaldehyde <=> NADH + Formate + 2 H+ | cytosol | 1.2.1.46 | pge:LG71_16945 or malk:MalAC0309_0109 or ecle:ECNIH2_19645 | -
rxn03669_c: cis-1,3-Dichloropropene chlorohydrolase | cis-1,3-Dichloropropene + H2O <=> H+ + Cl- + cis-3-Chloro-2-propene-1-ol | cytosol | 3.8.1.5 | dia:Dtpsy_1592 or say:TPY_0500 | -
rxn03596_c: 1,2-Dichloroethane halidohydrolase | Dutch liquid + H2O <=> 2-Chloroethanol + H+ + Cl- | cytosol | 3.8.1.5 | dia:Dtpsy_1592 or say:TPY_0500 | -
rxn03668_c: trans-1,3-Dichloropropene chlorohydrolase | trans-1,3-Dichloropropene + H2O <=> trans-3-Chloro-2-propene-1-ol + H+ + Cl- | cytosol | 3.8.1.5 | dia:Dtpsy_1592 or say:TPY_0500 | -
rxn03597_c: 2-Chloroethanol:Cytochrome C Oxidoreductase | Pyrroloquinoline-quinone + 2-Chloroethanol => 2-Chloroethanal + PQQH2 | cytosol | 1.1.2.8 | sus:Acid_3122 | -
rxn03598_c: Chloroacetaldehyde:NAD+ oxidoreductase | H2O + NAD + 2-Chloroethanal <=> Chloroacetic acid + NADH + 2 H+ | cytosol | 1.2.1.-, 1.2.1.3 | pge:LG71_16175 | -
rxn14089_c: cis-3-Chloro-2-propene-1-ol:NAD+ oxidoreductase | cis-3-Chloro-2-propene-1-ol + NAD <=> cis-3-Chloroallyl aldehyde + NADH + H+ | cytosol | 1.1.1.1 | pge:LG71_16010 or ecle:ECNIH2_24470 or rle:pRL100135 or pge:LG71_17185 or pge:LG71_04580 or pca:Pcar_2506 or pge:LG71_15130 or hya:HY04AAS1_1631 or pge:LG71_09060 or pge:LG71_02165 or bul:BW21_1944 | -
rxn06890_c: rxn06890 | H2O + cis-3-Chloroallyl aldehyde => cis-3-Chloroacrylic acid + 3 H+ | cytosol | 1.2.1.3 | pge:LG71_16175 | -